Pathway: Mismatch repair - Colwellia sp. Arc7-D
KEGG pathway cola03430
Organism: Colwellia sp. Arc7-D (Prokaryotes > Bacteria > other Gammaproteobacteria > Colwellia)
The steps and any description are KEGG's general ones. This genome's genes are matched to them by orthology.
Only part of this genome's gene assignments is listed here.
Class: Genetic Information Processing > Replication and repair

[Genes]
ligA (DBO93_12160): DNA ligase (NAD+) [K01972; EC 6.5.1.2]
DBO93_07090: DNA polymerase III subunit alpha [K02337; EC 2.7.7.7]
holA (DBO93_04005): DNA polymerase III subunit delta [K02340; EC 2.7.7.7]
DBO93_11650: DNA polymerase III subunit epsilon [K02342; EC 2.7.7.7]
mutS (DBO93_13915): DNA mismatch repair protein MutS [K03555]
xseB (DBO93_15685): exodeoxyribonuclease VII small subunit [K03602; EC 3.1.11.6]
DBO93_17855: DNA helicase II [K03657; EC 5.6.2.4]
recJ (DBO93_14265): single-stranded-DNA-specific exonuclease [K07462; EC 3.1.-.-]
